One subsystem of Model Exported from COBRA Toolbox (emilpaulitz/PCM), a genome-scale metabolic model of an organism or community that the file does not name: 9 reactions and 6 genes.

- H2O, water + Adenosine 5-triphosphate + Glutamine + 5-phosphoribosyl-formylglycinamide + 71.3878 prot_G00366 -> Adenosine 5-diphosphate + Orthophosphate + Glutamate + H+, proton + 5-phosphoribosyl-N-formyl glycineamidine in the chloroplast. FGAM_L-glutamate amido-ligase (EC 6.3.5.3), encoded by ATTul_0_1G66800.
- Diphosphate, Pyrophosphate + Glutamate + 5-phospho-beta-D-ribosylaminium + 0.00688849 prot_G00492 -> H2O, water + Glutamine + 5-Phosphoribosyl 1-pyrophosphate in the chloroplast. 5-phosphoribosylamine:diphosphate phospho-alpha-D-ribosyltransferase (glutamate-amidating) (EC 2.4.2.14), encoded by ATTul_0_2G16840.
- H2O, water + Glutamine + 5-Phosphoribosyl 1-pyrophosphate + 0.00688849 prot_G00492 -> Diphosphate, Pyrophosphate + Glutamate + 5-phospho-beta-D-ribosylaminium in the chloroplast. 5-phosphoribosylamine:diphosphate phospho-alpha-D-ribosyltransferase (glutamate-amidating) (reversible) (EC 2.4.2.14), encoded by ATTul_0_2G16840.
- Diphosphate, Pyrophosphate + Glutamate + 5-phospho-beta-D-ribosylaminium + 0.00679554 prot_G01084 -> H2O, water + Glutamine + 5-Phosphoribosyl 1-pyrophosphate in the chloroplast. 5-phosphoribosylamine:diphosphate phospho-alpha-D-ribosyltransferase (glutamate-amidating) (EC 2.4.2.14), encoded by ATTul_0_4G42350.
- H2O, water + Glutamine + 5-Phosphoribosyl 1-pyrophosphate + 0.00679554 prot_G01084 -> Diphosphate, Pyrophosphate + Glutamate + 5-phospho-beta-D-ribosylaminium in the chloroplast. 5-phosphoribosylamine:diphosphate phospho-alpha-D-ribosyltransferase (glutamate-amidating) (reversible) (EC 2.4.2.14), encoded by ATTul_0_4G42350.
- Diphosphate, Pyrophosphate + Glutamate + 5-phospho-beta-D-ribosylaminium + 0.00647583 prot_G01197 -> H2O, water + Glutamine + 5-Phosphoribosyl 1-pyrophosphate in the chloroplast. 5-phosphoribosylamine:diphosphate phospho-alpha-D-ribosyltransferase (glutamate-amidating) (EC 2.4.2.14), encoded by ATTul_0_4G46350.
- H2O, water + Glutamine + 5-Phosphoribosyl 1-pyrophosphate + 0.00647583 prot_G01197 -> Diphosphate, Pyrophosphate + Glutamate + 5-phospho-beta-D-ribosylaminium in the chloroplast. 5-phosphoribosylamine:diphosphate phospho-alpha-D-ribosyltransferase (glutamate-amidating) (reversible) (EC 2.4.2.14), encoded by ATTul_0_4G46350.
- Adenosine 5-triphosphate + Glycine + 5-phospho-beta-D-ribosylaminium + 1.85925 prot_G00105 -> Adenosine 5-diphosphate + Orthophosphate + H+, proton + 5-phosphoribosylglycineamide in the chloroplast. PRAM_GAR lygase (EC 6.3.4.13), encoded by ATTul_0_1G18680.
- Adenosine 5-triphosphate + 5-phosphoribosyl-N-formyl glycineamidine + 2.39292 prot_G00758 -> Adenosine 5-diphosphate + Orthophosphate + H+, proton + 5-Aminoimidazole ribonucleotide in the chloroplast. 2-Formamido-5-phospo-ribosyl acetamide cyclo-ligase (EC 6.3.3.1), encoded by ATTul_0_3G49980.

Genes: ATTul_0_1G66800, ATTul_0_3G49980, ATTul_0_1G18680, ATTul_0_2G16840, ATTul_0_4G42350, ATTul_0_4G46350

Subsystem: MetaCyc:5-aminoimidazole ribonucleotide biosynthesis I